Alanine, aspartate and glutamate metabolism in Mycobacterium triplex
Subsystem of 47839.7 (emmamglass/ProbioticsAndWomensHealth), a genome-scale metabolic model of Mycobacterium triplex. It holds 23 reactions and 36 genes.
The model file names no subsystems; reactions are grouped by the subsystem or pathway that their identifiers have in BiGG, VMH, KEGG or MetaCyc, so a group may be only a fragment of its pathway.
The model names genes by KEGG entries, such as mfj:MFLOJ_15110. These are probably homologs, not this organism's own genes.

reaction | equation | compartment | EC | gene rule | PMID
rxn00278_c: L-Alanine:NAD+ oxidoreductase (deaminating) | H2O + NAD + L-Alanine ⇌ NADH + NH3 + Pyruvate + H+ | cytosol | 1.4.1.1 | mfj:MFLOJ_15110 | -
rxn38029_c: ALT | 2-Oxoglutarate + L-Alanine ⇌ Pyruvate + L-Glutamate | cytosol | 2.6.1.2 | mfj:MFLOJ_29570 | -
rxn19827_c: L-Glutamate:NAD+ oxidoreductase (deaminating) | H2O + NAD + L-Glutamate ⇌ NADH + NH3 + 2-Oxoglutarate + H+ | cytosol | 1.4.1.2, 1.4.1.3, 1.4.1.4 | mfj:MFLOJ_52050 | -
rxn27889_c: GOGAT | NADP + 2 L-Glutamate ⇌ NADPH + 2-Oxoglutarate + L-Glutamine + H+ | cytosol | 1.4.1.13 | mfj:MFLOJ_35960 or fia:NA23_10135 or svc:STVA_50290 or mfj:MFLOJ_35970 or obg:Verru16b_00045 | -
rxn27887_c: Glutamate Dehydrogenase 2 | H2O + NADP + L-Glutamate ⇌ NADPH + NH3 + 2-Oxoglutarate + H+ | cytosol | 1.4.1.3, 1.4.1.4 | mfj:MFLOJ_35960 or fia:NA23_10135 or svc:STVA_50290 or mfj:MFLOJ_35970 or obg:Verru16b_00045 | -
rxn27867_c: Gaba Transaminase | 2-Oxoglutarate + GABA ⇌ L-Glutamate + 4-Oxobutanoate | cytosol | 2.6.1.19 | mfj:MFLOJ_12900 | -
rxn32371_c: Glucosamine--Fructose-6-Phosphate Aminotransferase (Isomerizing) | L-Glutamine + D-fructose-6-phosphate ⇌ D-Glucosamine phosphate + L-Glutamate | cytosol | 2.6.1.16 | avt:NCTC3438_00477 or mfj:MFLOJ_24630 | -
rxn19836_c: Glutamate-Ammonia Ligase | ATP + NH3 + L-Glutamate → ADP + Phosphate + L-Glutamine + H+ | cytosol | 6.3.1.2 | mfj:MFLOJ_00860 or mfj:MFLOJ_08220 or mfj:MFLOJ_05700 or mchi:AN480_11465 | -
rxn30680_c: GLUN | H2O + L-Glutamine → NH3 + L-Glutamate | cytosol | 3.5.1.2, 3.5.1.38, 6.3.5.4 | fsy:FsymDg_3316 or mfj:MFLOJ_11960 or metr:BSY238_2882 or mfj:MFLOJ_11970 or haxi:HAALTHF_04080n or eke:EK0264_08065 or metg:HT051_07645 | -
rxn33563_c: (S)-1-Pyrroline-5-Carboxylate:Nadp+ Oxidoreductase | 2 H2O + NADP + 1-Pyrroline-5-carboxylate ⇌ NADPH + L-Glutamate + H+ | cytosol | 1.5.1.12 | slw:BRW62_04035 or mfj:MFLOJ_48530 | -
rxn32901_c: 1-Pyrroline-5-Carboxylate Dehydrogenase | 2 H2O + NAD + 1-Pyrroline-5-carboxylate ⇌ NADH + L-Glutamate + H+ | cytosol | 1.5.1.12 | slw:BRW62_04035 or mfj:MFLOJ_48530 | -
rxn34786_c: GLUDC | L-Glutamate + H+ → CO2 + GABA | cytosol | 4.1.1.15 | mfj:MFLOJ_24540 | -
rxn30355_c: 2-oxoglutarate-glutamate aminotransferase | 2-Oxoglutarate + L-Aspartate ⇌ L-Glutamate + Oxaloacetate | cytosol | 2.6.1.1 | dge:Dgeo_1627 | -
rxn24177_c: 2-Oxosuccinamate amidohydrolase | 2-Oxosuccinamate + H2O ⇌ NH3 + Oxaloacetate | cytosol | 3.5.1.-, 3.5.1.3 | mema:MMAB1_0883 | -
rxn38046_c: AS | H2O + ATP + L-Aspartate + L-Glutamine → PPi + AMP + L-Glutamate + 2 H+ + L-Asparagine | cytosol | 6.3.5.4 | mfj:MFLOJ_01170 | -
rxn30618_c: ASNN | L-Asparagine + H2O → L-Aspartate + NH3 | cytosol | 3.5.1.1, 3.5.1.38 | mfj:MFLOJ_10450 or slau:SLA_1544 | -
rxn27717_c: ARGSS | Citrulline + ATP + L-Aspartate → PPi + AMP + 2 H+ + L-Argininosuccinate | cytosol | 6.3.4.5 | mfj:MFLOJ_09220 | -
rxn27716_c: 2-(Nomega-L-arginino)succinate arginine-lyase (fumarate-forming) | L-Argininosuccinate ⇌ L-Arginine + Fumarate | cytosol | 4.3.2.1 | mfj:MFLOJ_09210 | -
rxn00347_c: L-Aspartate ammonia-lyase | L-Aspartate ⇌ NH3 + Fumarate | cytosol | 3.5.1.38, 4.3.1.1 | ial:IALB_2646 | -
rxn32053_c: L-ASPARTATE-OXIDASE-RXN | H2O + O2 + L-Aspartate → NH3 + H2O2 + Oxaloacetate | cytosol | 1.4.3.16, 1.4.3.2 | mfj:MFLOJ_10020 | -
rxn32195_c: Succinate-Semialdehyde Dehydrogenase (Nad(P)+) | H2O + NADP + 4-Oxobutanoate ⇌ NADPH + Succinate + 2 H+ | cytosol | 1.2.1.16, 1.2.1.79 | mnv:MNVI_19830 or mfj:MFLOJ_30790 | -
rxn31894_c: Succinate-semialdehyde dehydrogenase | H2O + NAD + 4-Oxobutanoate ⇌ NADH + Succinate + 2 H+ | cytosol | 1.2.1.16, 1.2.1.24 | mnv:MNVI_19830 or mfj:MFLOJ_30790 | -
rxn31885_c: 2-Oxoglutaramate amidohydrolase | 2-Oxoglutaramate + H2O ⇌ NH3 + 2-Oxoglutarate | cytosol | 3.5.1.-, 3.5.1.111, 3.5.1.3 | mema:MMAB1_0883 | -

Genes: mfj:MFLOJ_52050, fsy:FsymDg_3316, mfj:MFLOJ_11960, metr:BSY238_2882, mfj:MFLOJ_11970, haxi:HAALTHF_04080n, eke:EK0264_08065, metg:HT051_07645, mfj:MFLOJ_35960, fia:NA23_10135, svc:STVA_50290, mfj:MFLOJ_35970, obg:Verru16b_00045, mfj:MFLOJ_10450, slau:SLA_1544, avt:NCTC3438_00477, mfj:MFLOJ_24630, mfj:MFLOJ_00860, mfj:MFLOJ_08220, mfj:MFLOJ_05700, mchi:AN480_11465, mfj:MFLOJ_09210, mfj:MFLOJ_15110, mfj:MFLOJ_09220, slw:BRW62_04035, mfj:MFLOJ_48530, mfj:MFLOJ_12900, mfj:MFLOJ_01170, ial:IALB_2646, mfj:MFLOJ_24540, mema:MMAB1_0883, dge:Dgeo_1627, mfj:MFLOJ_10020, mnv:MNVI_19830, mfj:MFLOJ_30790, mfj:MFLOJ_29570